A KEGG organism pathway
Organism: Enterobacter hormaechei CAV1176 (Prokaryotes > Bacteria > Enterobacteria > Enterobacter)
The steps and any description are KEGG's general ones. This genome's genes are matched to them by orthology.

Reaction sequence 1
Step 1: Phosphatidate => CDP-diacylglycerol. CTP + Phosphatidate <=> Diphosphate + CDP-diacylglycerol (R01799, EC 2.7.7.41). Catalysed by phosphatidate cytidylyltransferase: cdsA (AB284_20860).
Step 2: CDP-diacylglycerol => Phosphatidylserine. CDP-diacylglycerol + L-Serine <=> CMP + Phosphatidylserine (R01800, EC 2.7.8.8). Catalysed by CDP-diacylglycerol---serine O-phosphatidyltransferase: pssA (AB284_08765).
Step 3: Phosphatidylserine => Phosphatidylethanolamine. Phosphatidylserine <=> Phosphatidylethanolamine + CO2 (R02055, EC 4.1.1.65). Catalysed by phosphatidylserine decarboxylase: psd (AB284_23035).

Further reactions
- 1,2-Diacyl-sn-glycerol => Phosphatidate. ATP + 1,2-Diacyl-sn-glycerol <=> ADP + Phosphatidate (R02240, EC 2.7.1.107). Catalysed by diacylglycerol kinase (ATP): AB284_23870.
- Phosphatidylcholine => 2-Acyl-sn-glycero-3-phosphocholine. Phosphatidylcholine + H2O <=> 2-Acyl-sn-glycero-3-phosphocholine + Fatty acid (R01316, EC 3.1.1.32). Catalysed by cGAMP-activated phospholipase: AB284_06805.
- sn-Glycero-3-phosphocholine => sn-Glycerol 3-phosphate + Choline. sn-Glycero-3-phosphocholine + H2O <=> Choline + sn-Glycerol 3-phosphate (R01030, EC 3.1.4.46). Catalysed by glycerophosphoryl diester phosphodiesterase: ugpQ (AB284_03660), glpQ (AB284_10235).
- sn-Glycerol 3-phosphate <=> Glycerone phosphate. sn-Glycerol 3-phosphate + NAD+ <=> Glycerone phosphate + NADH + H+ (R00842, EC 1.1.1.94). Catalysed by glycerol-3-phosphate dehydrogenase (NAD(P)+): AB284_01315.
- 1-Acyl-sn-glycerol 3-phosphate => Phosphatidate. Phosphatidate + CoA <=> 1-Acyl-sn-glycerol 3-phosphate + Acyl-CoA (R02241, EC 2.3.1.51). Catalysed by 1-acyl-sn-glycerol-3-phosphate acyltransferase: AB284_06415.
- sn-Glycerol 3-phosphate <=> Glycerone phosphate. sn-Glycerol 3-phosphate + NADP+ <=> Glycerone phosphate + NADPH + H+ (R00844, EC 1.1.1.94). Catalysed by glycerol-3-phosphate dehydrogenase (NAD(P)+): AB284_01315.
- sn-Glycerol 3-phosphate <=> Glycerone phosphate. sn-Glycerol 3-phosphate + FAD <=> Glycerone phosphate + FADH2 (R00848, EC 1.1.5.3). Catalysed by glycerol-3-phosphate dehydrogenase: glpD (AB284_03745), AB284_10225; glycerol-3-phosphate dehydrogenase subunit B: AB284_10220; glycerol-3-phosphate dehydrogenase subunit C: glpC (AB284_10215).
- sn-Glycerol 3-phosphate => 1-Acyl-sn-glycerol 3-phosphate. sn-Glycerol 3-phosphate + Acyl-CoA <=> 1-Acyl-sn-glycerol 3-phosphate + CoA (R00851, EC 2.3.1.15). Catalysed by glycerol-3-phosphate O-acyltransferase: AB284_23875.
- sn-Glycerol 3-phosphate => 1-Acyl-sn-glycerol 3-phosphate. Acyl phosphate + sn-Glycerol 3-phosphate <=> 1-Acyl-sn-glycerol 3-phosphate + Orthophosphate (R12241, EC 2.3.1.275). Catalysed by acyl phosphate:glycerol-3-phosphate acyltransferase: AB284_06210.
- Phosphatidylserine => 2-Acyl-sn-glycero-3-phosphoserine. Phosphatidylserine + H2O <=> 2-Acyl-sn-glycero-3-phosphoserine + Fatty acid (R04034, EC 3.1.1.32). Catalysed by cGAMP-activated phospholipase: AB284_06805.
- sn-Glycero-3-phosphoethanolamine => Ethanolamine + sn-Glycerol 3-phosphate. sn-Glycero-3-phosphoethanolamine + H2O <=> Ethanolamine + sn-Glycerol 3-phosphate (R01470, EC 3.1.4.46). Catalysed by glycerophosphoryl diester phosphodiesterase: ugpQ, glpQ.
- Phosphatidylethanolamine => 2-Acyl-sn-glycero-3-phosphoethanolamine. Phosphatidylethanolamine + H2O <=> 2-Acyl-sn-glycero-3-phosphoethanolamine + Fatty acid (R02054, EC 3.1.1.32). Catalysed by cGAMP-activated phospholipase: AB284_06805.
- 2-Acyl-sn-glycero-3-phosphoethanolamine => Phosphatidylethanolamine. Acyl-[acyl-carrier protein] + 2-Acyl-sn-glycero-3-phosphoethanolamine <=> Acyl-carrier protein + Phosphatidylethanolamine (R04864, EC 2.3.1.40). Catalysed by acyl-[acyl-carrier-protein]-phospholipid O-acyltransferase / long-chain-fatty-acid--[acyl-carrier-protein] ligase: AB284_07610.
- CDP-diacylglycerol => Phosphatidate. CDP-diacylglycerol + H2O <=> CMP + Phosphatidate (R01797, EC 3.6.1.26). Catalysed by CDP-diacylglycerol pyrophosphatase: AB284_04750.
- CDP-diacylglycerol => Phosphatidylglycerophosphate. CDP-diacylglycerol + sn-Glycerol 3-phosphate <=> CMP + Phosphatidylglycerophosphate (R01801, EC 2.7.8.5). Catalysed by CDP-diacylglycerol---glycerol-3-phosphate 3-phosphatidyltransferase: AB284_11525.
- Phosphatidylglycerophosphate => Phosphatidylglycerol. Phosphatidylglycerophosphate + H2O <=> Phosphatidylglycerol + Orthophosphate (R02029, EC 3.1.3.27). Catalysed by phosphatidylglycerophosphatase B: AB284_13180; phosphatidylglycerophosphatase C: AB284_09015.

Other genes on the map
- AB284_01125: phospholipase
- AB284_01105: lysophospholipase L2 [K01048; EC 3.1.1.5]

This pathway is Glycerophospholipid metabolism - Enterobacter hormaechei CAV1176.
KEGG pathway ehm00564
Class: Metabolism > Lipid metabolism

Modules complete in this genome
- Phosphatidylethanolamine (PE) biosynthesis, PA => PS => PE (M00093)
